Arf-GAP with coiled-coil, ANK repeat and PH domain-containing protein 2 (gene ACAP2, UniProt Q15057, HMDBP10976, locus 3q29); also called Centaurin-beta-2, Cnt-b2 (part 1 of 11)

Organism: Homo sapiens
General function: Involved in ARF GTPase activator activity
Specific function: GTPase-activating protein (GAP) for ADP ribosylation factor 6 (ARF6)
Domains: Ank (PF00023), PH (PF00169), ArfGap (PF01412)

Associated metabolites
PA(16:0/16:0); PA(16:0/18:1(11Z)); PA(16:0/18:1(9Z)); PA(16:0/18:2(9Z,12Z)); PA(18:0/18:2(9Z,12Z)); PA(18:1(11Z)/18:1(11Z)); PA(18:1(11Z)/18:1(9Z)); PA(18:1(9Z)/18:1(11Z)); PA(18:1(9Z)/18:1(9Z)); PA(O-16:0/18:0); PA(P-16:0/18:2(9Z,12Z)); PA(O-20:4(5Z,8Z,11Z,14Z)/2:0); PA(10:0/13:0); PA(10:0/17:0); PA(10:0/18:1(12Z)-2OH(9,10)); PA(10:0/18:1(12Z)-O(9S,10R)); PA(10:0/18:1(9Z)-O(12,13)); PA(10:0/18:2(10E,12Z)+=O(9)); PA(10:0/18:2(9Z,11E)+=O(13)); PA(10:0/18:3(10,12,15)-OH(9)); PA(10:0/18:3(9,11,15)-OH(13)); PA(10:0/19:0); PA(10:0/20:3(5Z,11Z,14Z)-O(8,9)); PA(10:0/20:3(5Z,8Z,11Z)-O(14R,15S)); PA(10:0/20:3(5Z,8Z,14Z)-O(11S,12R)); PA(10:0/20:3(6,8,11)-OH(5)); PA(10:0/20:3(8Z,11Z,14Z)-2OH(5,6)); PA(10:0/20:3(8Z,11Z,14Z)-O(5,6)); PA(10:0/20:4(5E,8Z,12Z,14Z)-OH(11R)); PA(10:0/20:4(5Z,7E,11Z,14Z)-OH(9)); PA(10:0/20:4(5Z,8Z,10E,14Z)-OH(12S)); PA(10:0/20:4(5Z,8Z,11Z,13E)+=O(15)); PA(10:0/20:4(5Z,8Z,11Z,13E)-OH(15S)); PA(10:0/20:4(5Z,8Z,11Z,14Z)-OH(16R)); PA(10:0/20:4(5Z,8Z,11Z,14Z)-OH(17)); PA(10:0/20:4(5Z,8Z,11Z,14Z)-OH(18R)); PA(10:0/20:4(5Z,8Z,11Z,14Z)-OH(19S)); PA(10:0/20:4(5Z,8Z,11Z,14Z)-OH(20)); PA(10:0/20:4(6E,8Z,11Z,13E)-2OH(5S,15S)); PA(10:0/20:4(6E,8Z,11Z,14Z)+=O(5)); PA(10:0/20:4(6E,8Z,11Z,14Z)-OH(5S)); PA(10:0/20:4(6Z,8E,10E,14Z)-2OH(5S,12R)); PA(10:0/20:4(7E,9E,11Z,13E)-3OH(5S,6R,15S)); PA(10:0/20:4(8Z,11Z,14Z,17Z)-2OH(5S,6R)); PA(10:0/20:5(5Z,8Z,10E,14Z,17Z)-OH(12)); PA(10:0/20:5(5Z,8Z,11Z,14Z,16E)-OH(18)); PA(10:0/20:5(5Z,8Z,11Z,14Z,16E)-OH(18R)); PA(10:0/20:5(6E,8Z,11Z,14Z,17Z)-OH(5)); PA(10:0/20:5(7Z,9Z,11E,13E,17Z)-3OH(5,6,15)); PA(10:0/21:0); PA(10:0/22:0); PA(10:0/22:5(4Z,7Z,10Z,13Z,19Z)-O(16,17)); PA(10:0/22:6(4Z,7Z,10Z,12E,16Z,19Z)-OH(14)); PA(10:0/22:6(4Z,7Z,10Z,13E,15E,19Z)-OH(17)); PA(10:0/22:6(4Z,7Z,11E,13Z,15E,19Z)-2OH(10S,17)); PA(10:0/22:6(4Z,8Z,10Z,13Z,16Z,19Z)-OH(7)); PA(10:0/22:6(5Z,7Z,10Z,13Z,16Z,19Z)-OH(4)); PA(10:0/22:6(5Z,8E,10Z,13Z,15E,19Z)-2OH(7S, 17S)); PA(10:0/5-iso PGF2VI); PA(10:0/6 keto-PGF1alpha); PA(10:0/8:0); PA(10:0/a-13:0); PA(10:0/a-15:0); PA(10:0/a-17:0); PA(10:0/a-21:0); PA(10:0/a-25:0); PA(10:0/i-12:0); PA(10:0/i-13:0); PA(10:0/i-14:0); PA(10:0/i-15:0); PA(10:0/i-16:0); PA(10:0/i-17:0); PA(10:0/i-18:0); PA(10:0/i-19:0); PA(10:0/i-20:0); PA(10:0/i-21:0); PA(10:0/i-22:0); PA(10:0/i-24:0); PA(10:0/LTE4); PA(10:0/PGD1); PA(10:0/PGD2); PA(10:0/PGE1); PA(10:0/PGE2); PA(10:0/PGF1alpha); PA(10:0/PGF2alpha); PA(10:0/PGJ2); PA(10:0/TXB2); PA(12:0/18:1(12Z)-2OH(9,10)); PA(12:0/18:1(12Z)-O(9S,10R)); PA(12:0/18:1(9Z)-O(12,13)); PA(12:0/18:2(10E,12Z)+=O(9)); PA(12:0/18:2(9Z,11E)+=O(13)); PA(12:0/18:3(10,12,15)-OH(9)); PA(12:0/18:3(9,11,15)-OH(13)); PA(12:0/20:3(5Z,8Z,11Z)-O(14R,15S)); PA(12:0/20:3(5Z,8Z,14Z)-O(11S,12R)); PA(12:0/20:3(6,8,11)-OH(5)); PA(12:0/20:3(8Z,11Z,14Z)-2OH(5,6)); PA(12:0/20:3(8Z,11Z,14Z)-O(5,6)); PA(12:0/20:4(5E,8Z,12Z,14Z)-OH(11R)); PA(12:0/20:4(5Z,7E,11Z,14Z)-OH(9)); PA(12:0/20:4(5Z,8Z,10E,14Z)-OH(12S)); PA(12:0/20:4(5Z,8Z,11Z,13E)+=O(15)); PA(12:0/20:4(5Z,8Z,11Z,13E)-OH(15S)); PA(12:0/20:4(5Z,8Z,11Z,14Z)-OH(16R)); PA(12:0/20:4(5Z,8Z,11Z,14Z)-OH(17)); PA(12:0/20:4(5Z,8Z,11Z,14Z)-OH(18R)); PA(12:0/20:4(5Z,8Z,11Z,14Z)-OH(19S)); PA(12:0/20:4(5Z,8Z,11Z,14Z)-OH(20)); PA(12:0/20:4(6E,8Z,11Z,13E)-2OH(5S,15S)); PA(12:0/20:4(6E,8Z,11Z,14Z)+=O(5)); PA(12:0/20:4(6E,8Z,11Z,14Z)-OH(5S)); PA(12:0/20:4(6Z,8E,10E,14Z)-2OH(5S,12R)); PA(12:0/20:4(7E,9E,11Z,13E)-3OH(5S,6R,15S)); PA(12:0/20:4(8Z,11Z,14Z,17Z)-2OH(5S,6R)); PA(12:0/20:5(5Z,8Z,10E,14Z,17Z)-OH(12)); PA(12:0/20:5(5Z,8Z,11Z,14Z,16E)-OH(18)); PA(12:0/20:5(5Z,8Z,11Z,14Z,16E)-OH(18R)); PA(12:0/20:5(6E,8Z,11Z,14Z,17Z)-OH(5)); PA(12:0/20:5(7Z,9Z,11E,13E,17Z)-3OH(5,6,15)); PA(12:0/22:5(4Z,7Z,10Z,13Z,19Z)-O(16,17)); PA(12:0/22:6(4Z,7Z,10Z,12E,16Z,19Z)-OH(14)); PA(12:0/22:6(4Z,7Z,10Z,13E,15E,19Z)-OH(17)); PA(12:0/22:6(4Z,7Z,11E,13Z,15E,19Z)-2OH(10S,17)); PA(12:0/22:6(4Z,8Z,10Z,13Z,16Z,19Z)-OH(7)); PA(12:0/22:6(5Z,7Z,10Z,13Z,16Z,19Z)-OH(4)); PA(12:0/22:6(5Z,8E,10Z,13Z,15E,19Z)-2OH(7S, 17S)); PA(12:0/5-iso PGF2VI); PA(12:0/6 keto-PGF1alpha); PA(12:0/LTE4); PA(12:0/PGD1); PA(12:0/PGD2); PA(12:0/PGE1); PA(12:0/PGE2); PA(12:0/PGF1alpha); PA(12:0/PGF2alpha); PA(12:0/PGJ2); PA(12:0/TXB2); PA(13:0/18:1(12Z)-2OH(9,10)); PA(13:0/18:1(12Z)-O(9S,10R)); PA(13:0/18:1(9Z)-O(12,13)); PA(13:0/18:2(10E,12Z)+=O(9)); PA(13:0/18:2(9Z,11E)+=O(13)); PA(13:0/18:3(10,12,15)-OH(9)); PA(13:0/18:3(9,11,15)-OH(13)); PA(13:0/20:3(5Z,11Z,14Z)-O(8,9)); PA(13:0/20:3(5Z,8Z,11Z)-O(14R,15S)); PA(13:0/20:3(5Z,8Z,14Z)-O(11S,12R)); PA(13:0/20:3(6,8,11)-OH(5)); PA(13:0/20:3(8Z,11Z,14Z)-2OH(5,6)); PA(13:0/20:3(8Z,11Z,14Z)-O(5,6)); PA(13:0/20:4(5E,8Z,12Z,14Z)-OH(11R)); PA(13:0/20:4(5Z,7E,11Z,14Z)-OH(9)); PA(13:0/20:4(5Z,8Z,10E,14Z)-OH(12S)); PA(13:0/20:4(5Z,8Z,11Z,13E)+=O(15)); PA(13:0/20:4(5Z,8Z,11Z,13E)-OH(15S)); PA(13:0/20:4(5Z,8Z,11Z,14Z)-OH(16R)); PA(13:0/20:4(5Z,8Z,11Z,14Z)-OH(17)); PA(13:0/20:4(5Z,8Z,11Z,14Z)-OH(18R)); PA(13:0/20:4(5Z,8Z,11Z,14Z)-OH(19S)); PA(13:0/20:4(5Z,8Z,11Z,14Z)-OH(20)); PA(13:0/20:4(6E,8Z,11Z,13E)-2OH(5S,15S)); PA(13:0/20:4(6E,8Z,11Z,14Z)+=O(5)); PA(13:0/20:4(6E,8Z,11Z,14Z)-OH(5S)); PA(13:0/20:4(6Z,8E,10E,14Z)-2OH(5S,12R)); PA(13:0/20:4(7E,9E,11Z,13E)-3OH(5S,6R,15S)); PA(13:0/20:4(8Z,11Z,14Z,17Z)-2OH(5S,6R)); PA(13:0/20:5(5Z,8Z,10E,14Z,17Z)-OH(12)); PA(13:0/20:5(5Z,8Z,11Z,14Z,16E)-OH(18)); PA(13:0/20:5(5Z,8Z,11Z,14Z,16E)-OH(18R)); PA(13:0/20:5(6E,8Z,11Z,14Z,17Z)-OH(5)); PA(13:0/20:5(7Z,9Z,11E,13E,17Z)-3OH(5,6,15)); PA(13:0/22:5(4Z,7Z,10Z,13Z,19Z)-O(16,17)); PA(13:0/22:6(4Z,7Z,10Z,12E,16Z,19Z)-OH(14)); PA(13:0/22:6(4Z,7Z,10Z,13E,15E,19Z)-OH(17)); PA(13:0/22:6(4Z,7Z,11E,13Z,15E,19Z)-2OH(10S,17)); PA(13:0/22:6(4Z,8Z,10Z,13Z,16Z,19Z)-OH(7)); PA(13:0/22:6(5Z,7Z,10Z,13Z,16Z,19Z)-OH(4)); PA(13:0/22:6(5Z,8E,10Z,13Z,15E,19Z)-2OH(7S, 17S)); PA(13:0/5-iso PGF2VI); PA(13:0/6 keto-PGF1alpha); PA(13:0/LTE4); PA(13:0/PGD1); PA(13:0/PGD2); PA(13:0/PGE1); PA(13:0/PGE2); PA(13:0/PGF1alpha); PA(13:0/PGF2alpha); PA(13:0/PGJ2); PA(13:0/TXB2); PA(14:0/18:1(12Z)-2OH(9,10)); PA(14:0/18:1(12Z)-O(9S,10R)); PA(14:0/18:1(9Z)-O(12,13)); PA(14:0/18:2(10E,12Z)+=O(9)); PA(14:0/18:2(9Z,11E)+=O(13)); PA(14:0/18:2(9Z,12Z)); PA(14:0/18:3(10,12,15)-OH(9)); PA(14:0/18:3(6Z,9Z,12Z)); PA(14:0/18:3(9,11,15)-OH(13)); PA(14:0/18:3(9Z,12Z,15Z)); PA(14:0/18:4(6Z,9Z,12Z,15Z)); PA(14:0/20:0); PA(14:0/20:2(11Z,14Z)); PA(14:0/20:3(5Z,11Z,14Z)-O(8,9)); PA(14:0/20:3(5Z,8Z,11Z)); PA(14:0/20:3(5Z,8Z,11Z)-O(14R,15S)); PA(14:0/20:3(5Z,8Z,14Z)-O(11S,12R)); PA(14:0/20:3(6,8,11)-OH(5)); PA(14:0/20:3(8Z,11Z,14Z)); PA(14:0/20:3(8Z,11Z,14Z)-2OH(5,6)); PA(14:0/20:3(8Z,11Z,14Z)-O(5,6)); PA(14:0/20:4(5E,8Z,12Z,14Z)-OH(11R)); PA(14:0/20:4(5Z,7E,11Z,14Z)-OH(9)); PA(14:0/20:4(5Z,8Z,10E,14Z)-OH(12S)); PA(14:0/20:4(5Z,8Z,11Z,13E)+=O(15)); PA(14:0/20:4(5Z,8Z,11Z,13E)-OH(15S)); PA(14:0/20:4(5Z,8Z,11Z,14Z)); PA(14:0/20:4(5Z,8Z,11Z,14Z)-OH(16R)); PA(14:0/20:4(5Z,8Z,11Z,14Z)-OH(17)); PA(14:0/20:4(5Z,8Z,11Z,14Z)-OH(18R)); PA(14:0/20:4(5Z,8Z,11Z,14Z)-OH(19S)); PA(14:0/20:4(5Z,8Z,11Z,14Z)-OH(20)); PA(14:0/20:4(6E,8Z,11Z,13E)-2OH(5S,15S)); PA(14:0/20:4(6E,8Z,11Z,14Z)+=O(5)); PA(14:0/20:4(6E,8Z,11Z,14Z)-OH(5S)); PA(14:0/20:4(6Z,8E,10E,14Z)-2OH(5S,12R)); PA(14:0/20:4(7E,9E,11Z,13E)-3OH(5S,6R,15S)); PA(14:0/20:4(8Z,11Z,14Z,17Z)); PA(14:0/20:4(8Z,11Z,14Z,17Z)-2OH(5S,6R)); PA(14:0/20:5(5Z,8Z,10E,14Z,17Z)-OH(12)); PA(14:0/20:5(5Z,8Z,11Z,14Z,16E)-OH(18)); PA(14:0/20:5(5Z,8Z,11Z,14Z,16E)-OH(18R)); PA(14:0/20:5(5Z,8Z,11Z,14Z,17Z)); PA(14:0/20:5(6E,8Z,11Z,14Z,17Z)-OH(5)); PA(14:0/20:5(7Z,9Z,11E,13E,17Z)-3OH(5,6,15)); PA(14:0/22:0); PA(14:0/22:1(13Z)); PA(14:0/22:2(13Z,16Z)); PA(14:0/22:4(7Z,10Z,13Z,16Z)); PA(14:0/22:5(4Z,7Z,10Z,13Z,16Z)); PA(14:0/22:5(4Z,7Z,10Z,13Z,19Z)-O(16,17)); PA(14:0/22:5(7Z,10Z,13Z,16Z,19Z)); PA(14:0/22:6(4Z,7Z,10Z,12E,16Z,19Z)-OH(14)); PA(14:0/22:6(4Z,7Z,10Z,13E,15E,19Z)-OH(17)); PA(14:0/22:6(4Z,7Z,10Z,13Z,16Z,19Z)); PA(14:0/22:6(4Z,7Z,11E,13Z,15E,19Z)-2OH(10S,17)); PA(14:0/22:6(4Z,8Z,10Z,13Z,16Z,19Z)-OH(7)); PA(14:0/22:6(5Z,7Z,10Z,13Z,16Z,19Z)-OH(4)); PA(14:0/22:6(5Z,8E,10Z,13Z,15E,19Z)-2OH(7S, 17S)); PA(14:0/24:0); PA(14:0/24:1(15Z)); PA(14:0/5-iso PGF2VI); PA(14:0/6 keto-PGF1alpha); PA(14:0/LTE4); PA(14:0/PGD1); PA(14:0/PGD2); PA(14:0/PGE1); PA(14:0/PGE2); PA(14:0/PGF1alpha); PA(14:0/PGF2alpha); PA(14:0/PGJ2); PA(14:0/TXB2); PA(14:1(9Z)/14:0); PA(14:1(9Z)/18:1(12Z)-2OH(9,10)); PA(14:1(9Z)/18:1(12Z)-O(9S,10R)); PA(14:1(9Z)/18:1(9Z)-O(12,13)); PA(14:1(9Z)/18:2(10E,12Z)+=O(9)); PA(14:1(9Z)/18:2(9Z,11E)+=O(13)); PA(14:1(9Z)/18:2(9Z,12Z)); PA(14:1(9Z)/18:3(10,12,15)-OH(9)); PA(14:1(9Z)/18:3(6Z,9Z,12Z)); PA(14:1(9Z)/18:3(9,11,15)-OH(13)); PA(14:1(9Z)/18:3(9Z,12Z,15Z)); PA(14:1(9Z)/18:4(6Z,9Z,12Z,15Z)); PA(14:1(9Z)/20:2(11Z,14Z)); PA(14:1(9Z)/20:3(5Z,11Z,14Z)-O(8,9)); PA(14:1(9Z)/20:3(5Z,8Z,11Z)); PA(14:1(9Z)/20:3(5Z,8Z,11Z)-O(14R,15S)); PA(14:1(9Z)/20:3(5Z,8Z,14Z)-O(11S,12R)); PA(14:1(9Z)/20:3(6,8,11)-OH(5)); PA(14:1(9Z)/20:3(8Z,11Z,14Z)); PA(14:1(9Z)/20:3(8Z,11Z,14Z)-2OH(5,6)); PA(14:1(9Z)/20:3(8Z,11Z,14Z)-O(5,6)); PA(14:1(9Z)/20:4(5E,8Z,12Z,14Z)-OH(11R)); PA(14:1(9Z)/20:4(5Z,7E,11Z,14Z)-OH(9)); PA(14:1(9Z)/20:4(5Z,8Z,10E,14Z)-OH(12S)); PA(14:1(9Z)/20:4(5Z,8Z,11Z,13E)+=O(15)); PA(14:1(9Z)/20:4(5Z,8Z,11Z,13E)-OH(15S)); PA(14:1(9Z)/20:4(5Z,8Z,11Z,14Z)); PA(14:1(9Z)/20:4(5Z,8Z,11Z,14Z)-OH(16R)); PA(14:1(9Z)/20:4(5Z,8Z,11Z,14Z)-OH(17)); PA(14:1(9Z)/20:4(5Z,8Z,11Z,14Z)-OH(18R)); PA(14:1(9Z)/20:4(5Z,8Z,11Z,14Z)-OH(19S)); PA(14:1(9Z)/20:4(5Z,8Z,11Z,14Z)-OH(20)); PA(14:1(9Z)/20:4(6E,8Z,11Z,13E)-2OH(5S,15S)); PA(14:1(9Z)/20:4(6E,8Z,11Z,14Z)+=O(5)); PA(14:1(9Z)/20:4(6E,8Z,11Z,14Z)-OH(5S)); PA(14:1(9Z)/20:4(6Z,8E,10E,14Z)-2OH(5S,12R)); PA(14:1(9Z)/20:4(7E,9E,11Z,13E)-3OH(5S,6R,15S)); PA(14:1(9Z)/20:4(8Z,11Z,14Z,17Z)); PA(14:1(9Z)/20:4(8Z,11Z,14Z,17Z)-2OH(5S,6R)); PA(14:1(9Z)/20:5(5Z,8Z,10E,14Z,17Z)-OH(12)); PA(14:1(9Z)/20:5(5Z,8Z,11Z,14Z,16E)-OH(18)); PA(14:1(9Z)/20:5(5Z,8Z,11Z,14Z,16E)-OH(18R)); PA(14:1(9Z)/20:5(5Z,8Z,11Z,14Z,17Z)); PA(14:1(9Z)/20:5(6E,8Z,11Z,14Z,17Z)-OH(5)); PA(14:1(9Z)/20:5(7Z,9Z,11E,13E,17Z)-3OH(5,6,15)); PA(14:1(9Z)/22:1(13Z)); PA(14:1(9Z)/22:2(13Z,16Z)); PA(14:1(9Z)/22:4(7Z,10Z,13Z,16Z)); PA(14:1(9Z)/22:5(4Z,7Z,10Z,13Z,16Z)); PA(14:1(9Z)/22:5(4Z,7Z,10Z,13Z,19Z)-O(16,17)); PA(14:1(9Z)/22:5(7Z,10Z,13Z,16Z,19Z)); PA(14:1(9Z)/22:6(4Z,7Z,10Z,12E,16Z,19Z)-OH(14)); PA(14:1(9Z)/22:6(4Z,7Z,10Z,13E,15E,19Z)-OH(17)); PA(14:1(9Z)/22:6(4Z,7Z,10Z,13Z,16Z,19Z)); PA(14:1(9Z)/22:6(4Z,7Z,11E,13Z,15E,19Z)-2OH(10S,17)); PA(14:1(9Z)/22:6(4Z,8Z,10Z,13Z,16Z,19Z)-OH(7)); PA(14:1(9Z)/22:6(5Z,7Z,10Z,13Z,16Z,19Z)-OH(4)); PA(14:1(9Z)/22:6(5Z,8E,10Z,13Z,15E,19Z)-2OH(7S, 17S)); PA(14:1(9Z)/24:0); PA(14:1(9Z)/24:1(15Z)); PA(14:1(9Z)/5-iso PGF2VI); PA(14:1(9Z)/6 keto-PGF1alpha); PA(14:1(9Z)/LTE4); PA(14:1(9Z)/PGD1); PA(14:1(9Z)/PGD2); PA(14:1(9Z)/PGE1); PA(14:1(9Z)/PGE2); PA(14:1(9Z)/PGF1alpha); PA(14:1(9Z)/PGF2alpha); PA(14:1(9Z)/PGJ2); PA(14:1(9Z)/TXB2); PA(15:0/14:0); PA(15:0/14:1(9Z)); PA(15:0/18:0); PA(15:0/18:1(12Z)-2OH(9,10)); PA(15:0/18:1(12Z)-O(9S,10R)); PA(15:0/18:1(9Z)-O(12,13)); PA(15:0/18:2(10E,12Z)+=O(9)); PA(15:0/18:2(9Z,11E)+=O(13)); PA(15:0/18:2(9Z,12Z)); PA(15:0/18:3(10,12,15)-OH(9)); PA(15:0/18:3(6Z,9Z,12Z)); PA(15:0/18:3(9,11,15)-OH(13)); PA(15:0/18:3(9Z,12Z,15Z)); PA(15:0/18:4(6Z,9Z,12Z,15Z)); PA(15:0/20:0); PA(15:0/20:2(11Z,14Z)); PA(15:0/20:3(5Z,11Z,14Z)-O(8,9)); PA(15:0/20:3(5Z,8Z,11Z)); PA(15:0/20:3(5Z,8Z,11Z)-O(14R,15S)); PA(15:0/20:3(5Z,8Z,14Z)-O(11S,12R)); PA(15:0/20:3(6,8,11)-OH(5)); PA(15:0/20:3(8Z,11Z,14Z)); PA(15:0/20:3(8Z,11Z,14Z)-2OH(5,6)); PA(15:0/20:3(8Z,11Z,14Z)-O(5,6)); PA(15:0/20:4(5E,8Z,12Z,14Z)-OH(11R)); PA(15:0/20:4(5Z,7E,11Z,14Z)-OH(9)); PA(15:0/20:4(5Z,8Z,10E,14Z)-OH(12S)); PA(15:0/20:4(5Z,8Z,11Z,13E)+=O(15)); PA(15:0/20:4(5Z,8Z,11Z,13E)-OH(15S)); PA(15:0/20:4(5Z,8Z,11Z,14Z)); PA(15:0/20:4(5Z,8Z,11Z,14Z)-OH(16R)); PA(15:0/20:4(5Z,8Z,11Z,14Z)-OH(17)); PA(15:0/20:4(5Z,8Z,11Z,14Z)-OH(18R)); PA(15:0/20:4(5Z,8Z,11Z,14Z)-OH(19S)); PA(15:0/20:4(5Z,8Z,11Z,14Z)-OH(20)); PA(15:0/20:4(6E,8Z,11Z,13E)-2OH(5S,15S)); PA(15:0/20:4(6E,8Z,11Z,14Z)+=O(5)); PA(15:0/20:4(6E,8Z,11Z,14Z)-OH(5S)); PA(15:0/20:4(6Z,8E,10E,14Z)-2OH(5S,12R)); PA(15:0/20:4(7E,9E,11Z,13E)-3OH(5S,6R,15S)); PA(15:0/20:4(8Z,11Z,14Z,17Z)); PA(15:0/20:4(8Z,11Z,14Z,17Z)-2OH(5S,6R)); PA(15:0/20:5(5Z,8Z,10E,14Z,17Z)-OH(12)); PA(15:0/20:5(5Z,8Z,11Z,14Z,16E)-OH(18)); PA(15:0/20:5(5Z,8Z,11Z,14Z,16E)-OH(18R)); PA(15:0/20:5(5Z,8Z,11Z,14Z,17Z)); PA(15:0/20:5(6E,8Z,11Z,14Z,17Z)-OH(5)); PA(15:0/20:5(7Z,9Z,11E,13E,17Z)-3OH(5,6,15)); PA(15:0/22:0); PA(15:0/22:1(13Z)); PA(15:0/22:2(13Z,16Z)); PA(15:0/22:4(7Z,10Z,13Z,16Z)); PA(15:0/22:5(4Z,7Z,10Z,13Z,16Z)); PA(15:0/22:5(4Z,7Z,10Z,13Z,19Z)-O(16,17)); PA(15:0/22:5(7Z,10Z,13Z,16Z,19Z)); PA(15:0/22:6(4Z,7Z,10Z,12E,16Z,19Z)-OH(14)); PA(15:0/22:6(4Z,7Z,10Z,13E,15E,19Z)-OH(17)); PA(15:0/22:6(4Z,7Z,10Z,13Z,16Z,19Z)); PA(15:0/22:6(4Z,7Z,11E,13Z,15E,19Z)-2OH(10S,17)); PA(15:0/22:6(4Z,8Z,10Z,13Z,16Z,19Z)-OH(7)); PA(15:0/22:6(5Z,7Z,10Z,13Z,16Z,19Z)-OH(4)); PA(15:0/22:6(5Z,8E,10Z,13Z,15E,19Z)-2OH(7S, 17S)); PA(15:0/24:0); PA(15:0/24:1(15Z)); PA(15:0/5-iso PGF2VI); PA(15:0/6 keto-PGF1alpha); PA(15:0/LTE4); PA(15:0/PGD1); PA(15:0/PGD2); PA(15:0/PGE1); PA(15:0/PGE2); PA(15:0/PGF1alpha); PA(15:0/PGF2alpha); PA(15:0/PGJ2); PA(15:0/TXB2); PA(16:0/14:0); PA(16:0/14:1(9Z)); PA(16:0/15:0); PA(16:0/18:1(12Z)-2OH(9,10)); PA(16:0/18:1(12Z)-O(9S,10R)); PA(16:0/18:1(9Z)-O(12,13)); PA(16:0/18:2(10E,12Z)+=O(9)); PA(16:0/18:2(9Z,11E)+=O(13)); PA(16:0/18:3(10,12,15)-OH(9)); PA(16:0/18:3(6Z,9Z,12Z)); PA(16:0/18:3(9,11,15)-OH(13)); PA(16:0/18:3(9Z,12Z,15Z)); PA(16:0/18:4(6Z,9Z,12Z,15Z)); PA(16:0/20:0); PA(16:0/20:2(11Z,14Z)); PA(16:0/20:3(5Z,11Z,14Z)-O(8,9)); PA(16:0/20:3(5Z,8Z,11Z)); PA(16:0/20:3(5Z,8Z,11Z)-O(14R,15S)); PA(16:0/20:3(5Z,8Z,14Z)-O(11S,12R)); PA(16:0/20:3(6,8,11)-OH(5)); PA(16:0/20:3(8Z,11Z,14Z)); PA(16:0/20:3(8Z,11Z,14Z)-2OH(5,6)); PA(16:0/20:3(8Z,11Z,14Z)-O(5,6)); PA(16:0/20:4(5E,8Z,12Z,14Z)-OH(11R)); PA(16:0/20:4(5Z,7E,11Z,14Z)-OH(9)); PA(16:0/20:4(5Z,8Z,10E,14Z)-OH(12S)); PA(16:0/20:4(5Z,8Z,11Z,13E)+=O(15)); PA(16:0/20:4(5Z,8Z,11Z,13E)-OH(15S)); PA(16:0/20:4(5Z,8Z,11Z,14Z)); PA(16:0/20:4(5Z,8Z,11Z,14Z)-OH(16R)); PA(16:0/20:4(5Z,8Z,11Z,14Z)-OH(17)); PA(16:0/20:4(5Z,8Z,11Z,14Z)-OH(18R)); PA(16:0/20:4(5Z,8Z,11Z,14Z)-OH(19S)); PA(16:0/20:4(5Z,8Z,11Z,14Z)-OH(20)); PA(16:0/20:4(6E,8Z,11Z,13E)-2OH(5S,15S)); PA(16:0/20:4(6E,8Z,11Z,14Z)+=O(5)); PA(16:0/20:4(6E,8Z,11Z,14Z)-OH(5S)); PA(16:0/20:4(6Z,8E,10E,14Z)-2OH(5S,12R)); PA(16:0/20:4(7E,9E,11Z,13E)-3OH(5S,6R,15S)); PA(16:0/20:4(8Z,11Z,14Z,17Z)); PA(16:0/20:4(8Z,11Z,14Z,17Z)-2OH(5S,6R)); PA(16:0/20:5(5Z,8Z,10E,14Z,17Z)-OH(12)); PA(16:0/20:5(5Z,8Z,11Z,14Z,16E)-OH(18)); PA(16:0/20:5(5Z,8Z,11Z,14Z,16E)-OH(18R)); PA(16:0/20:5(5Z,8Z,11Z,14Z,17Z)); PA(16:0/20:5(6E,8Z,11Z,14Z,17Z)-OH(5)); PA(16:0/20:5(7Z,9Z,11E,13E,17Z)-3OH(5,6,15)); PA(16:0/22:0); PA(16:0/22:1(13Z)); PA(16:0/22:2(13Z,16Z)); PA(16:0/22:4(7Z,10Z,13Z,16Z)); PA(16:0/22:5(4Z,7Z,10Z,13Z,16Z)); PA(16:0/22:5(4Z,7Z,10Z,13Z,19Z)-O(16,17)); PA(16:0/22:5(7Z,10Z,13Z,16Z,19Z)); PA(16:0/22:6(4Z,7Z,10Z,12E,16Z,19Z)-OH(14)); PA(16:0/22:6(4Z,7Z,10Z,13E,15E,19Z)-OH(17)); PA(16:0/22:6(4Z,7Z,10Z,13Z,16Z,19Z)); PA(16:0/22:6(4Z,7Z,11E,13Z,15E,19Z)-2OH(10S,17)); PA(16:0/22:6(4Z,8Z,10Z,13Z,16Z,19Z)-OH(7)); PA(16:0/22:6(5Z,7Z,10Z,13Z,16Z,19Z)-OH(4)); PA(16:0/22:6(5Z,8E,10Z,13Z,15E,19Z)-2OH(7S, 17S)); PA(16:0/24:0); PA(16:0/24:1(15Z)); PA(16:0/5-iso PGF2VI); PA(16:0/6 keto-PGF1alpha); PA(16:0/LTE4); PA(16:0/PGD1); PA(16:0/PGD2); PA(16:0/PGE1); PA(16:0/PGE2); PA(16:0/PGF1alpha); PA(16:0/PGF2alpha); PA(16:0/PGJ2); PA(16:0/TXB2); PA(16:1(9Z)/14:0); PA(16:1(9Z)/14:1(9Z)); PA(16:1(9Z)/15:0); PA(16:1(9Z)/16:0); PA(16:1(9Z)/18:1(12Z)-2OH(9,10)); PA(16:1(9Z)/18:1(12Z)-O(9S,10R)); PA(16:1(9Z)/18:1(9Z)-O(12,13)); PA(16:1(9Z)/18:2(10E,12Z)+=O(9)); PA(16:1(9Z)/18:2(9Z,11E)+=O(13)); PA(16:1(9Z)/18:2(9Z,12Z)); PA(16:1(9Z)/18:3(10,12,15)-OH(9)); PA(16:1(9Z)/18:3(6Z,9Z,12Z)); PA(16:1(9Z)/18:3(9,11,15)-OH(13)); PA(16:1(9Z)/18:3(9Z,12Z,15Z)); PA(16:1(9Z)/18:4(6Z,9Z,12Z,15Z)); PA(16:1(9Z)/20:2(11Z,14Z)); PA(16:1(9Z)/20:3(5Z,11Z,14Z)-O(8,9)); PA(16:1(9Z)/20:3(5Z,8Z,11Z)); PA(16:1(9Z)/20:3(5Z,8Z,11Z)-O(14R,15S)); PA(16:1(9Z)/20:3(5Z,8Z,14Z)-O(11S,12R)); PA(16:1(9Z)/20:3(6,8,11)-OH(5)); PA(16:1(9Z)/20:3(8Z,11Z,14Z)); PA(16:1(9Z)/20:3(8Z,11Z,14Z)-2OH(5,6)); PA(16:1(9Z)/20:3(8Z,11Z,14Z)-O(5,6)); PA(16:1(9Z)/20:4(5E,8Z,12Z,14Z)-OH(11R)); PA(16:1(9Z)/20:4(5Z,7E,11Z,14Z)-OH(9)); PA(16:1(9Z)/20:4(5Z,8Z,10E,14Z)-OH(12S)); PA(16:1(9Z)/20:4(5Z,8Z,11Z,13E)+=O(15)); PA(16:1(9Z)/20:4(5Z,8Z,11Z,13E)-OH(15S)); PA(16:1(9Z)/20:4(5Z,8Z,11Z,14Z)); PA(16:1(9Z)/20:4(5Z,8Z,11Z,14Z)-OH(16R)); PA(16:1(9Z)/20:4(5Z,8Z,11Z,14Z)-OH(17)); PA(16:1(9Z)/20:4(5Z,8Z,11Z,14Z)-OH(18R)); PA(16:1(9Z)/20:4(5Z,8Z,11Z,14Z)-OH(19S)); PA(16:1(9Z)/20:4(5Z,8Z,11Z,14Z)-OH(20)); PA(16:1(9Z)/20:4(6E,8Z,11Z,13E)-2OH(5S,15S)); PA(16:1(9Z)/20:4(6E,8Z,11Z,14Z)+=O(5)); PA(16:1(9Z)/20:4(6E,8Z,11Z,14Z)-OH(5S)); PA(16:1(9Z)/20:4(6Z,8E,10E,14Z)-2OH(5S,12R)); PA(16:1(9Z)/20:4(7E,9E,11Z,13E)-3OH(5S,6R,15S)); PA(16:1(9Z)/20:4(8Z,11Z,14Z,17Z)); PA(16:1(9Z)/20:4(8Z,11Z,14Z,17Z)-2OH(5S,6R)); PA(16:1(9Z)/20:5(5Z,8Z,10E,14Z,17Z)-OH(12)); PA(16:1(9Z)/20:5(5Z,8Z,11Z,14Z,16E)-OH(18)); PA(16:1(9Z)/20:5(5Z,8Z,11Z,14Z,16E)-OH(18R)); PA(16:1(9Z)/20:5(5Z,8Z,11Z,14Z,17Z)); PA(16:1(9Z)/20:5(6E,8Z,11Z,14Z,17Z)-OH(5)); PA(16:1(9Z)/20:5(7Z,9Z,11E,13E,17Z)-3OH(5,6,15)); PA(16:1(9Z)/22:0); PA(16:1(9Z)/22:1(13Z)); PA(16:1(9Z)/22:2(13Z,16Z)); PA(16:1(9Z)/22:4(7Z,10Z,13Z,16Z)); PA(16:1(9Z)/22:5(4Z,7Z,10Z,13Z,16Z)); PA(16:1(9Z)/22:5(4Z,7Z,10Z,13Z,19Z)-O(16,17)); PA(16:1(9Z)/22:5(7Z,10Z,13Z,16Z,19Z)); PA(16:1(9Z)/22:6(4Z,7Z,10Z,12E,16Z,19Z)-OH(14)); PA(16:1(9Z)/22:6(4Z,7Z,10Z,13E,15E,19Z)-OH(17)); PA(16:1(9Z)/22:6(4Z,7Z,10Z,13Z,16Z,19Z)); PA(16:1(9Z)/22:6(4Z,7Z,11E,13Z,15E,19Z)-2OH(10S,17)); PA(16:1(9Z)/22:6(4Z,8Z,10Z,13Z,16Z,19Z)-OH(7)); PA(16:1(9Z)/22:6(5Z,7Z,10Z,13Z,16Z,19Z)-OH(4)); PA(16:1(9Z)/22:6(5Z,8E,10Z,13Z,15E,19Z)-2OH(7S, 17S)); PA(16:1(9Z)/24:0); PA(16:1(9Z)/24:1(15Z)); PA(16:1(9Z)/5-iso PGF2VI); PA(16:1(9Z)/6 keto-PGF1alpha); PA(16:1(9Z)/LTE4); PA(16:1(9Z)/PGD1); PA(16:1(9Z)/PGD2); PA(16:1(9Z)/PGE1); PA(16:1(9Z)/PGE2); PA(16:1(9Z)/PGF1alpha); PA(16:1(9Z)/PGF2alpha); PA(16:1(9Z)/PGJ2); PA(16:1(9Z)/TXB2); PA(17:0/18:1(12Z)-2OH(9,10)); PA(17:0/18:1(12Z)-O(9S,10R)); PA(17:0/18:1(9Z)-O(12,13)); PA(17:0/18:2(10E,12Z)+=O(9)); PA(17:0/18:2(9Z,11E)+=O(13)); PA(17:0/18:3(10,12,15)-OH(9)); PA(17:0/18:3(9,11,15)-OH(13)); PA(17:0/20:3(5Z,11Z,14Z)-O(8,9)); PA(17:0/20:3(5Z,8Z,11Z)-O(14R,15S)); PA(17:0/20:3(5Z,8Z,14Z)-O(11S,12R)); PA(17:0/20:3(6,8,11)-OH(5)); PA(17:0/20:3(8Z,11Z,14Z)-2OH(5,6)); PA(17:0/20:3(8Z,11Z,14Z)-O(5,6)); PA(17:0/20:4(5E,8Z,12Z,14Z)-OH(11R)); PA(17:0/20:4(5Z,7E,11Z,14Z)-OH(9)); PA(17:0/20:4(5Z,8Z,10E,14Z)-OH(12S)); PA(17:0/20:4(5Z,8Z,11Z,13E)+=O(15)); PA(17:0/20:4(5Z,8Z,11Z,13E)-OH(15S)); PA(17:0/20:4(5Z,8Z,11Z,14Z)-OH(16R)); PA(17:0/20:4(5Z,8Z,11Z,14Z)-OH(17)); PA(17:0/20:4(5Z,8Z,11Z,14Z)-OH(18R)); PA(17:0/20:4(5Z,8Z,11Z,14Z)-OH(19S)); PA(17:0/20:4(5Z,8Z,11Z,14Z)-OH(20)); PA(17:0/20:4(6E,8Z,11Z,13E)-2OH(5S,15S)); PA(17:0/20:4(6E,8Z,11Z,14Z)+=O(5)); PA(17:0/20:4(6E,8Z,11Z,14Z)-OH(5S)); PA(17:0/20:4(6Z,8E,10E,14Z)-2OH(5S,12R)); PA(17:0/20:4(7E,9E,11Z,13E)-3OH(5S,6R,15S)); PA(17:0/20:4(8Z,11Z,14Z,17Z)-2OH(5S,6R)); PA(17:0/20:5(5Z,8Z,10E,14Z,17Z)-OH(12)); PA(17:0/20:5(5Z,8Z,11Z,14Z,16E)-OH(18)); PA(17:0/20:5(5Z,8Z,11Z,14Z,16E)-OH(18R)); PA(17:0/20:5(6E,8Z,11Z,14Z,17Z)-OH(5)); PA(17:0/20:5(7Z,9Z,11E,13E,17Z)-3OH(5,6,15)); PA(17:0/22:5(4Z,7Z,10Z,13Z,19Z)-O(16,17)); PA(17:0/22:6(4Z,7Z,10Z,12E,16Z,19Z)-OH(14)); PA(17:0/22:6(4Z,7Z,10Z,13E,15E,19Z)-OH(17)); PA(17:0/22:6(4Z,7Z,11E,13Z,15E,19Z)-2OH(10S,17)); PA(17:0/22:6(4Z,8Z,10Z,13Z,16Z,19Z)-OH(7)); PA(17:0/22:6(5Z,7Z,10Z,13Z,16Z,19Z)-OH(4)); PA(17:0/22:6(5Z,8E,10Z,13Z,15E,19Z)-2OH(7S, 17S)); PA(17:0/5-iso PGF2VI); PA(17:0/6 keto-PGF1alpha); PA(17:0/LTE4); PA(17:0/PGD1); PA(17:0/PGD2); PA(17:0/PGE1); PA(17:0/PGE2); PA(17:0/PGF1alpha); PA(17:0/PGF2alpha); PA(17:0/PGJ2); PA(17:0/TXB2); PA(18:0/14:0); PA(18:0/14:1(9Z)); PA(18:0/15:0); PA(18:0/16:0); PA(18:0/16:1(9Z)); PA(18:0/18:1(12Z)-2OH(9,10)); PA(18:0/18:1(12Z)-O(9S,10R)); PA(18:0/18:1(9Z)-O(12,13)); PA(18:0/18:2(10E,12Z)+=O(9)); PA(18:0/18:2(9Z,11E)+=O(13)); PA(18:0/18:3(10,12,15)-OH(9)); PA(18:0/18:3(6Z,9Z,12Z)); PA(18:0/18:3(9,11,15)-OH(13)); PA(18:0/18:3(9Z,12Z,15Z)); PA(18:0/18:4(6Z,9Z,12Z,15Z)); PA(18:0/20:0); PA(18:0/20:1(11Z)); PA(18:0/20:2(11Z,14Z)); PA(18:0/20:3(5Z,11Z,14Z)-O(8,9)); PA(18:0/20:3(5Z,8Z,11Z)); PA(18:0/20:3(5Z,8Z,11Z)-O(14R,15S)); PA(18:0/20:3(5Z,8Z,14Z)-O(11S,12R)); PA(18:0/20:3(6,8,11)-OH(5)); PA(18:0/20:3(8Z,11Z,14Z)); PA(18:0/20:3(8Z,11Z,14Z)-2OH(5,6)); PA(18:0/20:3(8Z,11Z,14Z)-O(5,6)); PA(18:0/20:4(5E,8Z,12Z,14Z)-OH(11R)); PA(18:0/20:4(5Z,7E,11Z,14Z)-OH(9)); PA(18:0/20:4(5Z,8Z,10E,14Z)-OH(12S)); PA(18:0/20:4(5Z,8Z,11Z,13E)+=O(15)); PA(18:0/20:4(5Z,8Z,11Z,13E)-OH(15S)); PA(18:0/20:4(5Z,8Z,11Z,14Z)); PA(18:0/20:4(5Z,8Z,11Z,14Z)-OH(16R)); PA(18:0/20:4(5Z,8Z,11Z,14Z)-OH(17)); PA(18:0/20:4(5Z,8Z,11Z,14Z)-OH(18R)); PA(18:0/20:4(5Z,8Z,11Z,14Z)-OH(19S)); PA(18:0/20:4(5Z,8Z,11Z,14Z)-OH(20)); PA(18:0/20:4(6E,8Z,11Z,13E)-2OH(5S,15S)); PA(18:0/20:4(6E,8Z,11Z,14Z)+=O(5)); PA(18:0/20:4(6E,8Z,11Z,14Z)-OH(5S)); PA(18:0/20:4(6Z,8E,10E,14Z)-2OH(5S,12R)); PA(18:0/20:4(7E,9E,11Z,13E)-3OH(5S,6R,15S)); PA(18:0/20:4(8Z,11Z,14Z,17Z)); PA(18:0/20:4(8Z,11Z,14Z,17Z)-2OH(5S,6R)); PA(18:0/20:5(5Z,8Z,10E,14Z,17Z)-OH(12)); PA(18:0/20:5(5Z,8Z,11Z,14Z,16E)-OH(18)); PA(18:0/20:5(5Z,8Z,11Z,14Z,16E)-OH(18R)); PA(18:0/20:5(5Z,8Z,11Z,14Z,17Z)); PA(18:0/20:5(6E,8Z,11Z,14Z,17Z)-OH(5)); PA(18:0/20:5(7Z,9Z,11E,13E,17Z)-3OH(5,6,15)); PA(18:0/22:0); PA(18:0/22:1(13Z)); PA(18:0/22:2(13Z,16Z)); PA(18:0/22:4(7Z,10Z,13Z,16Z)); PA(18:0/22:5(4Z,7Z,10Z,13Z,16Z)); PA(18:0/22:5(4Z,7Z,10Z,13Z,19Z)-O(16,17)); PA(18:0/22:5(7Z,10Z,13Z,16Z,19Z)); PA(18:0/22:6(4Z,7Z,10Z,12E,16Z,19Z)-OH(14)); PA(18:0/22:6(4Z,7Z,10Z,13E,15E,19Z)-OH(17)); PA(18:0/22:6(4Z,7Z,10Z,13Z,16Z,19Z)); PA(18:0/22:6(4Z,7Z,11E,13Z,15E,19Z)-2OH(10S,17)); PA(18:0/22:6(4Z,8Z,10Z,13Z,16Z,19Z)-OH(7)); PA(18:0/22:6(5Z,7Z,10Z,13Z,16Z,19Z)-OH(4)); PA(18:0/22:6(5Z,8E,10Z,13Z,15E,19Z)-2OH(7S, 17S)); PA(18:0/24:0); PA(18:0/24:1(15Z)); PA(18:0/5-iso PGF2VI); PA(18:0/6 keto-PGF1alpha); PA(18:0/LTE4); PA(18:0/PGD1); PA(18:0/PGD2); PA(18:0/PGE1); PA(18:0/PGE2); PA(18:0/PGF1alpha); PA(18:0/PGF2alpha); PA(18:0/PGJ2); PA(18:0/TXB2); PA(18:1(11Z)/14:0); PA(18:1(11Z)/14:1(9Z)); PA(18:1(11Z)/15:0); PA(18:1(11Z)/16:0); PA(18:1(11Z)/16:1(9Z)); PA(18:1(11Z)/18:0); PA(18:1(11Z)/18:1(12Z)-2OH(9,10)); PA(18:1(11Z)/18:1(12Z)-O(9S,10R)); PA(18:1(11Z)/18:1(9Z)-O(12,13)); PA(18:1(11Z)/18:2(10E,12Z)+=O(9)); PA(18:1(11Z)/18:2(9Z,11E)+=O(13)); PA(18:1(11Z)/18:2(9Z,12Z)); PA(18:1(11Z)/18:3(10,12,15)-OH(9)); PA(18:1(11Z)/18:3(6Z,9Z,12Z)); PA(18:1(11Z)/18:3(9,11,15)-OH(13)); PA(18:1(11Z)/18:3(9Z,12Z,15Z)); PA(18:1(11Z)/18:4(6Z,9Z,12Z,15Z)); PA(18:1(11Z)/20:0); PA(18:1(11Z)/20:1(11Z)); PA(18:1(11Z)/20:2(11Z,14Z)); PA(18:1(11Z)/20:3(5Z,11Z,14Z)-O(8,9)); PA(18:1(11Z)/20:3(5Z,8Z,11Z)); PA(18:1(11Z)/20:3(5Z,8Z,11Z)-O(14R,15S)); PA(18:1(11Z)/20:3(5Z,8Z,14Z)-O(11S,12R)); PA(18:1(11Z)/20:3(6,8,11)-OH(5)); PA(18:1(11Z)/20:3(8Z,11Z,14Z)); PA(18:1(11Z)/20:3(8Z,11Z,14Z)-2OH(5,6)); PA(18:1(11Z)/20:3(8Z,11Z,14Z)-O(5,6)); PA(18:1(11Z)/20:4(5E,8Z,12Z,14Z)-OH(11R)); PA(18:1(11Z)/20:4(5Z,7E,11Z,14Z)-OH(9)); PA(18:1(11Z)/20:4(5Z,8Z,10E,14Z)-OH(12S)); PA(18:1(11Z)/20:4(5Z,8Z,11Z,13E)+=O(15)); PA(18:1(11Z)/20:4(5Z,8Z,11Z,13E)-OH(15S)); PA(18:1(11Z)/20:4(5Z,8Z,11Z,14Z))